L-lysine biosynthesis V in Akkermansia muciniphila
Subsystem of YL44 (AGStecher/OMM12-Resource), a genome-scale metabolic model of Akkermansia muciniphila. It holds 12 reactions and 3 genes.

1. acetyl-CoA:2-oxoglutarate C-acetyltransferase (thioester-hydrolysing, carboxymethyl forming), EC 2.3.3.14, 4.1.3.21
   H+ + CoA + Homocitrate ⇌ H2O + 2-Oxoglutarate + Acetyl-CoA  (cytosol)
   Genes: QQR32217_1

2. L-2-Aminoadipate:2-oxoglutarate aminotransferase, EC 2.6.1.39
   2-Oxoglutarate + L-2-Aminoadipate ⇌ L-Glutamate + 2-Oxoadipate  (cytosol)
   Genes: QQR33664_1 or QQR33868_1

3. Isocitrate:NAD+ oxidoreductase (decarboxylating), EC 1.1.1.87, 1.1.1.286
   NAD + Isocitrate → CO2 + NADH + 2-Oxoglutarate  (cytosol)

4. (1R,2S)-1-hydroxybutane-1,2,4-tricarboxylate:NAD+ oxidoreductase (decarboxylating), EC 1.1.1.87, 1.1.1.286
   NAD + Homoisocitrate → CO2 + NADH + 2-Oxoadipate  (cytosol)

5. 2-Hydroxybutane-1,2,4-tricarboxylate hydro-lyase, EC 4.2.1.114
   Homocitrate ⇌ H2O + cis-Homoaconitate  (cytosol)

6. Homoisocitrate hydro-lyase, EC 4.2.1.36
   Homoisocitrate ⇌ H2O + cis-Homoaconitate  (cytosol)

7. (R)-(homo)2citrate dehydratase, EC 4.2.1.114
   (R)-(homo)2citrate ⇌ H2O + cis-(homo)2aconitate  (cytosol)

8. cis-(homo)2aconitate hydrolase, EC 4.2.1.114
   H2O + cis-(homo)2aconitate ⇌ (-)threo-iso(homo)2citrate  (cytosol)

9. (R)-(homo)3citrate dehydratase, EC 4.2.1.114
   (R)-(homo)3citrate ⇌ H2O + cis-(homo)3aconitate  (cytosol)

10. cis-(homo)3aconitate hydrolase, EC 4.2.1.114
   H2O + cis-(homo)3aconitate ⇌ (-)threo-iso(homo)3citrate  (cytosol)

11. Isocitrate:NAD+ oxidoreductase (decarboxylating), EC 1.1.1.87, 1.1.1.286
   NAD + D-threo-Isocitric acid → CO2 + NADH + 2-Oxoglutarate  (cytosol)

12. Isocitrate:NAD+ oxidoreductase (decarboxylating), EC 1.1.1.87, 1.1.1.286
   NAD + D-erythro-Isocitric acid → CO2 + NADH + 2-Oxoglutarate  (cytosol)